# De Novo Triacylglycerol Biosynthesis TG(20:3(8Z,11Z,14Z)/22:1(13Z)/24:1(15Z)) (SMP0068011, PW069021)

Organism: Mus musculus
Category: Metabolic

## Summary
A triglyceride (TG, triacylglycerol, TAG, or triacylglyceride) is an ester derived from glycerol and three fatty acids. Triglycerides are the main constituents of body fat in humans and other animals, as well as vegetable fat. They are also present in the blood to enable the bidirectional transference of adipose fat and blood glucose from the liver, and are a major component of human skin oils (Wikipedia). De novo biosynthesis of triglycerides is also known as the phosphatidic acid pathway, and it is mainly associated with the liver and adipose tissue. All membrane-localized enzymes are coloured dark green in the image. First, dihydroxyacetone phosphate (or glycerone phosphate) from glycolysis is used by the cytosolic enzyme glycerol-3-phosphate dehydrogenase [NAD(+)] to synthesize sn-glycerol 3-phosphate. Second, the mitochondrial outer membrane enzyme glycerol-3-phosphate acyltransferase esterifies an acyl-group to the sn-1 position of sn-glycerol 3-phosphate to form 1-acyl-sn-glycerol 3-phosphate (lysophosphatidic acid or LPA). The next three steps are localized to the endoplasmic reticulum membrane. The enzyme 1-acyl-sn-glycerol-3-phosphate acyltransferase converts LPA into phosphatidic acid (1,2-diacyl-sn-glycerol 3-phosphate) by esterifying an acyl-group to the sn-2 position of the glycerol backbone. Next, magnesium-dependent phosphatidate phosphatase catalyzes the conversion of phosphatidic acid into diacylglycerol. Last, the enzyme diacylglycerol O-acyltransferase synthesizes triacylglycerol from diacylglycerol and a fatty acyl-CoA.

## Reactions
1. NADH + Dihydroxyacetone phosphate + Hydrogen Ion => NAD + Glycerol 3-phosphate; catalyst: Glycerol-3-phosphate dehydrogenase [NAD(+)], cytoplasmic (Gpd1)
2. Dihomo-gamma-Linolenoyl-CoA + Glycerol 3-phosphate => Coenzyme A + LPA(20:3(8Z,11Z,14Z)/0:0); catalyst: Glycerol-3-phosphate acyltransferase 1, mitochondrial (Gpam)
3. Transport: LPA(20:3(8Z,11Z,14Z)/0:0) [Mitochondrial Outer Membrane] => LPA(20:3(8Z,11Z,14Z)/0:0) [Endoplasmic Reticulum Membrane]
4. LPA(20:3(8Z,11Z,14Z)/0:0) + Erucoyl-CoA => Coenzyme A + PA(20:3(8Z,11Z,14Z)/22:1(13Z)); catalyst: 1-acyl-sn-glycerol-3-phosphate acyltransferase beta (Agpat2)
5. Water + PA(20:3(8Z,11Z,14Z)/22:1(13Z)) => DG(20:3(8Z,11Z,14Z)/22:1(13Z)/0:0) + Phosphate; catalyst: Phosphatidate phosphatase LPIN1 (Lpin1)
6. Nervonoyl-CoA + DG(20:3(8Z,11Z,14Z)/22:1(13Z)/0:0) => Coenzyme A + TG(20:3(8Z,11Z,14Z)/22:1(13Z)/24:1(15Z)); catalyst: Diacylglycerol O-acyltransferase 1 (Dgat1)

## Linked pathways
Glycolysis via Dihydroxyacetone phosphate

## Proteins
Diacylglycerol O-acyltransferase 1 (Dgat1, Q9Z2A7); Glycerol-3-phosphate acyltransferase 1, mitochondrial (Gpam, Q61586); Phosphatidate phosphatase LPIN1 (Lpin1, Q91ZP3); 1-acyl-sn-glycerol-3-phosphate acyltransferase beta (Agpat2, Q8K3K7); Glycerol-3-phosphate dehydrogenase [NAD(+)], cytoplasmic (Gpd1, P13707)

## Metabolites
Coenzyme A; DG(20:3(8Z,11Z,14Z)/22:1(13Z)/0:0); Dihomo-gamma-Linolenoyl-CoA; Dihydroxyacetone phosphate; Erucoyl-CoA; Glycerol 3-phosphate; Hydrogen Ion; LPA(20:3(8Z,11Z,14Z)/0:0); NAD; NADH; Nervonoyl-CoA; PA(20:3(8Z,11Z,14Z)/22:1(13Z)); Phosphate; TG(20:3(8Z,11Z,14Z)/22:1(13Z)/24:1(15Z)); Water

## References
PMID 8944226